Organism: Brachyspira pilosicoli B2904
Category: Metabolite Pathway / Metabolic
Propagated by homology from SMP0002056

Description
Diacetylchitobiose (also known as N,N'-diacetylchitobiose and chitobiose) is a sole source of carbon for E.coli. PTS system mannitol-specific EIICBA component facilitates the imports of diacetylchitobiose as well as the phosphorylation to diacetylchitobiose 6'-phosphate. Later on, diacetylchitobiose 6'-phosphate is hydrolyzed to N-monoacetylchitobiose 6'-phosphate, which also produce acetic acid. N-monoacetylchitobiose 6'-phosphate undergoes further hydrolyzation to form N-Acetyl-D-Glucosamine 6-Phosphate and glucosamine by monoacetylchitobiose-6-phosphate hydrolase.

Pathway: Chitobiose Degradation (SMP0472020)